Cardiolipin Biosynthesis CL(i-14:0/a-13:0/18:2(9Z,11Z)/a-17:0)[rac] (PW421324)

Organism: Mus musculus
Category: Metabolic
Propagated by homology from PW363913

Description:
Cardiolipin (CL) is an important component of the inner mitochondrial membrane where it constitutes about 20% of the total lipid composition. It is essential for the optimal function of numerous enzymes that are involved in mitochondrial energy metabolism (Wikipedia). Cardiolipin biosynthesis occurs mainly in the mitochondria, but there also exists an alternative synthesis route for CDP-diacylglycerol that takes place in the endoplasmic reticulum. This second route may supplement this pathway. All membrane-localized enzymes are coloured dark green in the image. First, dihydroxyacetone phosphate (or glycerone phosphate) from glycolysis is used by the cytosolic enzyme glycerol-3-phosphate dehydrogenase [NAD(+)] to synthesize sn-glycerol 3-phosphate. Second, the mitochondrial outer membrane enzyme glycerol-3-phosphate acyltransferase esterifies an acyl-group to the sn-1 position of sn-glycerol 3-phosphate to form 1-acyl-sn-glycerol 3-phosphate (lysophosphatidic acid or LPA). Third, the enzyme 1-acyl-sn-glycerol-3-phosphate acyltransferase converts LPA into phosphatidic acid (PA or 1,2-diacyl-sn-glycerol 3-phosphate) by esterifying an acyl-group to the sn-2 position of the glycerol backbone. PA is then transferred to the inner mitochondrial membrane to continue cardiolipin synthesis. Fourth, magnesium-dependent phosphatidate cytidylyltransferase catalyzes the conversion of PA into CDP-diacylglycerol. Fifth, CDP-diacylglycerol--glycerol-3-phosphate 3-phosphatidyltransferase synthesizes phosphatidylglycerophosphate (PGP). Sixth, phosphatidylglycerophosphatase and protein-tyrosine phosphatase dephosphorylates PGP to form phosphatidylglycerol (PG). Last, cardiolipin synthase catalyzes the synthesis of cardiolipin by transferring a phosphatidyl group from a second CDP-diacylglycerol to PG. It requires a divalent metal cation cofactor.

Proteins:
Glycerol-3-phosphate dehydrogenase [NAD(+)], cytoplasmic (Gpd1, P13707); Glycerol-3-phosphate dehydrogenase [NAD(+)], cytoplasmic (Gpd1, Q5DTS5); 1-Acyl-sn-glycerol-3-phosphate acyltransferase epsilon (Agpat5, Q9D1E8); 1-acyl-sn-glycerol-3-phosphate acyltransferase epsilon (Agpat5, Q8CGN6); Phosphatidate cytidylyltransferase 2 (Cds2, Q99L43); Phosphatidate cytidylyltransferase 2 (Cds2, Q6NSU1); CDP-diacylglycerol--glycerol-3-phosphate 3-phosphatidyltransferase, mitochondrial (Pgs1, Q8BHF7); CDP-diacylglycerol--glycerol-3-phosphate 3-phosphatidyltransferase, mitochondrial (Pgs1, Q8R4R7); Phosphatidylglycerophosphatase and protein-tyrosine phosphatase 1 (Ptpmt1, Q66GT5); Phosphatidylglycerophosphatase and protein-tyrosine phosphatase 1 (Ptpmt1, Q9D622); Glycerol-3-phosphate acyltransferase; Cardiolipin synthase

Genes in the diagram:
Gpam, Crls1

Metabolites:
Anteisotridecanoyl-CoA; CDP-DG(18:2(9Z,11Z)/a-17:0); CDP-DG(i-14:0/a-13:0); Coenzyme A; Cytidine monophosphate; Cytidine triphosphate; Dihydroxyacetone phosphate; Glycerol 3-phosphate; Hydrogen Ion; Isotetradecanoyl-CoA; LysoPA(i-14:0/0:0); NAD; NADH; PA(i-14:0/a-13:0); PG(16:0/16:0); PGP(i-14:0/a-13:0); Phosphate; Pyrophosphate; Water

Reactions among these elements:
1. Dihydroxyacetone phosphate + NADH => Glycerol 3-phosphate + NAD; catalyst: Glycerol-3-phosphate dehydrogenase [NAD(+)], cytoplasmic (Gpd1)
2. Isotetradecanoyl-CoA + Glycerol 3-phosphate => Coenzyme A + LysoPA(i-14:0/0:0); catalyst: Glycerol-3-phosphate acyltransferase
3. LysoPA(i-14:0/0:0) + Anteisotridecanoyl-CoA => PA(i-14:0/a-13:0) + Coenzyme A; catalyst: 1-Acyl-sn-glycerol-3-phosphate acyltransferase epsilon
4. Cytidine triphosphate + PA(i-14:0/a-13:0) => Pyrophosphate + CDP-DG(i-14:0/a-13:0); catalyst: Phosphatidate cytidylyltransferase 2
5. CDP-DG(i-14:0/a-13:0) + Glycerol 3-phosphate => PGP(i-14:0/a-13:0) + Cytidine monophosphate; catalyst: CDP-diacylglycerol--glycerol-3-phosphate 3-phosphatidyltransferase, mitochondrial